One subsystem of LF_bin_3_pep (JianfengLiu1/Biohydrogen_GEMs_iMeta), a genome-scale metabolic model of an organism or community that the file does not name: 13 reactions and 11 genes.
The model file names no subsystems; reactions are grouped by the subsystem or pathway that their identifiers have in BiGG, VMH, KEGG or MetaCyc, so a group may be only a fragment of its pathway.

- N2-Acetyl-L-ornithine + H2O => Acetate + Ornithine in the cytosol. Acetylornithine deacetylase (EC 3.5.1.14, 3.5.1.16), encoded by LF_bin_3_GM000472 or LF_bin_3_GM000960 or LF_bin_3_GM001416.
- Carbamoyl phosphate + Ornithine <=> L-Citrulline + H+ + Phosphate in the cytosol. Ornithine carbamoyltransferase (EC 2.1.3.3), encoded by LF_bin_3_GM000391.
- 2-Oxoglutarate + Ornithine <=> L-Glutamate 5-semialdehyde + L-Glutamate in the cytosol. Ornithine transaminase (EC 2.6.1.13), encoded by LF_bin_3_GM001004.
- L-Glutamate 5-semialdehyde => 1-Pyrroline-5-carboxylate + H2O + H+ in the cytosol. L-glutamate 5-semialdehyde dehydratase (spontaneous), spontaneous (no gene).
- 1-Pyrroline-5-carboxylate + 2 H+ + NADPH => NADP+ + L-Proline in the cytosol. Pyrroline-5-carboxylate reductase (EC 1.5.1.2), encoded by LF_bin_3_GM001005.
- 1-Pyrroline-5-carboxylate + 2 H+ + NADH => NAD+ + L-Proline in the cytosol. Pyrroline-5-carboxylate reductase(nadh) (EC 1.5.1.2, 1.5.99.8), encoded by LF_bin_3_GM001005.
- Acetyl-CoA + L-Glutamate => N-Acetyl-L-glutamate + CoA + H+ in the cytosol. N-acetylglutamate synthase (EC 2.3.1.1), encoded by LF_bin_3_GM000332.
- N-Acetyl-L-glutamate + ATP => N-Acetyl-L-glutamyl 5-phosphate + ADP in the cytosol. Acetylglutamate kinase (EC 2.7.2.8), encoded by LF_bin_3_GM000333.
- N-Acetyl-L-glutamate 5-semialdehyde + NADP+ + Phosphate <=> N-Acetyl-L-glutamyl 5-phosphate + H+ + NADPH in the cytosol. N-acetyl-g-glutamyl-phosphate reductase (EC 1.2.1.38), encoded by LF_bin_3_GM000331.
- N-Acetyl-L-glutamate 5-semialdehyde + H2O => Acetate + L-Glutamate 5-semialdehyde in the cytosol. N-acetylornithine deacetylase, encoded by LF_bin_3_GM000472.
- 2-Oxoglutarate + Putrescine => 4-Aminobutanal + L-Glutamate in the cytosol. Putrescine Transaminase (EC 2.6.1.29, 2.6.1.82), encoded by LF_bin_3_GM000415 or LF_bin_3_GM001522.
- N(omega)-(L-Arginino)succinate <=> L-Arginine + Fumarate in the cytosol. Argininosuccinate lyase (EC 4.3.2.1), no gene assigned.
- L-Arginine + H2O => L-Citrulline + Ammonium in the cytosol. Arginine deiminase (EC 3.5.3.6), no gene assigned.

Subsystem: Arginine and proline metabolism